Cofactor and Prosthetic Group Metabolism in an organism or community that the file does not name
Subsystem of SRR9220790.asm1 (Gibbons-Lab/2021_microbiome_course_data), a genome-scale metabolic model of an organism or community that the file does not name. It holds 23 reactions and 28 genes.
The model file names no subsystems; reactions are grouped by the subsystem or pathway that their identifiers have in BiGG, VMH, KEGG or MetaCyc, so a group may be only a fragment of its pathway.

1. Alkaline phosphatase (Dihydroneopterin)
   2-Amino-4-hydroxy-6-(erythro-1,2,3-trihydroxypropyl)dihydropteridine triphosphate + 3 H2O → Dihydroneopterin + 2 H+ + 3 Phosphate  (cytosol)
   Genes: k141_223_34

2. Aminopyrimidine aminohydrolase
   H2O + Thiamin → 4-Amino-5-hydroxymethyl-2-methylpyrimidine + 4-Methyl-5-(2-hydroxyethyl)-thiazole + H+  (cytosol)

3. Hydroxymethylpyrimidine kinase (ATP)
   4-Amino-5-hydroxymethyl-2-methylpyrimidine + ATP → 4-Amino-2-methyl-5-phosphomethylpyrimidine + ADP + H+  (cytosol)
   Genes: k141_219_6

4. GTP cyclohydrolase II
   GTP + 3 H2O → 2 5 Diamino 6 hydroxy 4 5 phosphoribosylamino pyrimidine + Formate + 2 H+ + Diphosphate  (cytosol)
   Genes: k141_52_32

5. ATP:GTP 3'-diphosphotransferase, EC 2.7.6.5
   ATP + GTP → AMP + Guanosine 3'-diphosphate 5'-triphosphate + H+  (cytosol)
   Genes: k141_274_15

6. 6-hydroxymethyl-dihydropterin pyrophosphokinase
   6-hydroxymethyl dihydropterin + ATP → 6-hydroxymethyl-dihydropterin pyrophosphate + AMP + H+  (cytosol)
   Genes: k141_30_9

7. Lipoate-ATP adenylate transferase
   ATP + H+ + Lipoate → Lipoyl-AMP + Diphosphate  (cytosol)
   Genes: k141_137_26

8. Nicotinamide ribonucleotide phosphohydrolase
   H2O + NMN → Phosphate + N Ribosylnicotinamide  (cytosol)
   Genes: k141_3_46

9. Purine-nucleoside phosphorylase
   Phosphate + N Ribosylnicotinamide ⇌ Nicotinamide + Alpha-D-Ribose 1-phosphate + H+  (cytosol)
   Genes: k141_137_28

10. Nucleotide phosphatase
   Nicotinate D-ribonucleoside + Phosphate ⇌ Nicotinate + Alpha-D-Ribose 1-phosphate + H+  (cytosol)
   Genes: k141_137_28

11. Pantothenate synthase
   Beta-Alanine + ATP + (R)-Pantoate → AMP + (R)-Pantothenate + Diphosphate + H+  (cytosol)
   Genes: k141_234_3

12. Phosphopantothenate-cysteine ligase
   D-4'-Phosphopantothenate + CTP + L-Cysteine → N-((R)-4-Phosphopantothenoyl)-L-cysteine + CMP + Diphosphate + H+  (cytosol)
   Genes: k141_274_27

13. Pyridoxal kinase
   ATP + Pyridoxal → ADP + Pyridoxal 5'-phosphate + H+  (cytosol)
   Genes: k141_219_6

14. Riboflavin synthase
   4-(1-D-Ribitylamino)-5-aminouracil + 3,4-dihydroxy-2-butanone 4-phosphate → 6,7-Dimethyl-8-(1-D-ribityl)lumazine + 2 H2O + Phosphate  (cytosol)
   Genes: k141_18_32

15. Staphyloferrin A Mediated Iron Acquisition
   Fe2+ + Staphyloferrin A ⇌ Iron bound extracellular staphyloferrin A  (extracellular space)
   Genes: k141_207_38 and k141_207_40 and k141_52_50

16. Staphyloferrin B Mediated Iron Acquisition
   Fe2+ + Staphyloferrin B ⇌ Iron bound extracellular staphyloferrin B  (extracellular space)
   Genes: k141_207_38 and k141_207_40 and k141_52_50

17. Superoxide dismutase
   2 Superoxide anion + 2 H+ → Hydrogen peroxide + O2  (cytosol)
   Genes: k141_3_9

18. Hydrogen peroxide reductase (thioredoxin), EC 1.11.1.15, 1.11.1.16
   Hydrogen peroxide + Reduced thioredoxin → 2 H2O + Oxidized thioredoxin  (cytosol)
   Genes: k141_104_20 or k141_207_22 or k141_79_16 or (k141_104_20 and k141_207_22) or (k141_136_23 and k141_228_16) or (k141_136_23 and k141_253_63) or (k141_136_23 and k141_79_16) or (k141_207_22 and k141_79_16) or (k141_207_21 and k141_207_22 and k141_253_63) or (k141_207_21 and k141_207_22 and k141_79_16)

19. Thiazole phosphate synthesis
   ATP + L-Cysteine + 1-deoxy-D-xylulose 5-phosphate + L-Tyrosine → 4-Hydroxy-benzyl alcohol + 4-Methyl-5-(2-phosphoethyl)-thiazole + L-Alanine + AMP + CO2 + H2O + Diphosphate + H+  (cytosol)
   Genes: k141_253_9

20. Uroporphyrinogen methyltransferase
   2 S-Adenosyl-L-methionine + Uroporphyrinogen III → 2 S-Adenosyl-L-homocysteine + Dihydrosirohydrochlorin + H+  (cytosol)
   Genes: k141_163_31

21. Glycine-cleavage complex
   GcvH N6-(lipoyl)lysine + Glycine + H+ → CO2 + S-Aminomethyldihydrolipoylprotein (gcvH)  (cytosol)
   Genes: k141_116_22 and k141_116_23

22. Glycine cleavage complex
   S-Aminomethyldihydrolipoylprotein (gcvH) + 5,6,7,8-Tetrahydrofolate → Dihydrolipolprotein (gcvH) + 5,10-Methylenetetrahydrofolate + Ammonium  (cytosol)
   Genes: k141_116_21 and k141_116_22

23. Glycine-cleavage complex
   Dihydrolipolprotein (gcvH) + NAD+ ⇌ GcvH N6-(lipoyl)lysine + H+ + NADH  (cytosol)
   Genes: k141_116_22 and k141_234_21

Genes: k141_223_34, k141_116_22, k141_116_23, k141_116_21, k141_234_21, k141_52_32, k141_274_15, k141_219_6, k141_30_9, k141_137_26, k141_3_46, k141_137_28, k141_234_3, k141_274_27, k141_18_32, k141_207_38, k141_207_40, k141_52_50, k141_3_9, k141_104_20, k141_207_22, k141_79_16, k141_136_23, k141_228_16, k141_253_63, k141_207_21, k141_253_9, k141_163_31